blankName (saracardoso/Metabolic_Models): Nicotinate and nicotinamide metabolism
Organism: Homo sapiens
32 reactions and 48 genes.

1. MAR00712, EC 1.1.1.42
   isocitrate + NADP+ => AKG + CO2 + NADPH  (peroxisome)
   Genes: IDH1 or IDH2
   Evidence: PMID 15173171, 10521434

2. MAR03992, EC 1.6.2.2
   2 ferricytochrome B5 + NADH => 2 ferrocytochrome B5 + H+ + NAD+  (cytosol)
   Genes: CYB5R4 or CYB5R3 or CYB5R1 or CYB5R2 or CYB5R5
   Evidence: PMID 2500149, 6841358, 7294831, 8143727 Closed in the default model.

3. MAR04228, EC 1.13.11.6
   3-hydroxyanthranilate + O2 => 2-amino-3-carboxymuconate semialdehyde + H+  (cytosol)
   Genes: HAAO
   Evidence: PMID 12007609

4. MAR04263, EC 3.6.1.22
   H2O + NAD+ => AMP + 2 H+ + nicotinamide D-ribonucleotide  (cytosol)
   Genes: NUDT12 Closed in the default model.

5. MAR04259, EC 3.5.1.42
   H2O + nicotinamide D-ribonucleotide => H+ + NH3 + nicotinate ribonucleotide  (cytosol)
   Evidence: PMID 7021549 Closed in the default model.

6. MAR04252, EC 3.1.3.5
   H2O + nicotinate ribonucleotide => nicotinate D-ribonucleoside + Pi  (cytosol)
   Genes: ACP3 or NT5C2 or NT5C1A or NT5C3A or NT5C or NT5E or NT5C3B or RBAK or NT5C1B or NT5M or NT5C1B-RDH14
   Evidence: PMID 11690631, 17405878, 6284244, 7999131

7. MAR04253
   ATP + nicotinate D-ribonucleoside => ADP + H+ + nicotinate ribonucleotide  (cytosol)
   Genes: NMRK2 or NMRK1

8. MAR04254, EC 2.4.2.11
   H+ + nicotinate + PRPP <=> nicotinate ribonucleotide + PPi  (cytosol)
   Genes: NAPRT
   Evidence: PMID 17604275

9. MAR04257, EC 2.7.7.1, 2.7.7.18
   ATP + H+ + nicotinate ribonucleotide <=> deamido-NAD + PPi  (cytosol)
   Genes: NMNAT2 or NMNAT3 or NMNAT1

10. MAR04255, EC 3.6.1.22, 3.6.1.9
   deamido-NAD + H2O => AMP + 2 H+ + nicotinate ribonucleotide  (cytosol)
   Genes: NUDT12 or ENPP3 or ENPP1
   Evidence: PMID 11579996, 11946484 Closed in the default model.

11. MAR04260, EC 6.3.5.1
   ATP + deamido-NAD + glutamine + H2O => AMP + glutamate + H+ + NAD+ + PPi  (cytosol)
   Genes: NADSYN1
   Evidence: PMID 11947665, 12547821, 2107886

12. MAR04261, EC 6.3.5.1
   ATP + deamido-NAD + NH3 => AMP + NAD+ + PPi  (cytosol)
   Genes: NADSYN1

13. MAR04662, EC 2.4.2.1
   nicotinate D-ribonucleoside + Pi => H+ + nicotinate + ribose-1-phosphate  (cytosol)
   Genes: PNP
   Evidence: PMID 2301, 37803

14. MAR08791, EC 2.4.2.1
   H+ + nicotinamide + ribose-1-phosphate <=> nicotinamide ribonucleoside + Pi  (cytosol)
   Genes: PNP

15. MAR04265, EC 2.7.1.22
   ATP + nicotinamide ribonucleoside => ADP + H+ + nicotinamide D-ribonucleotide  (cytosol)
   Genes: NMRK2 or NMRK1

16. MAR04262, EC 2.4.2.12
   nicotinamide D-ribonucleotide + PPi <=> H+ + nicotinamide + PRPP  (cytosol)
   Genes: NAMPT
   Evidence: PMID 12555668, 1443581, 14612543, 4344987, 6176238

17. MAR07676, EC 2.1.1.1
   nicotinamide + SAM => 1-methylnicotinamide + SAH  (cytosol)
   Genes: NNMT

18. MAR04251, EC 2.4.2.19
   2 H+ + PRPP + quinolinate => CO2 + nicotinate ribonucleotide + PPi  (cytosol)
   Genes: QPRT
   Evidence: PMID 17868694

19. MAR04264, EC 3.1.3.5
   H2O + nicotinamide D-ribonucleotide => nicotinamide ribonucleoside + Pi  (cytosol)
   Genes: ACP3 or NT5C2 or NT5C1A or NT5C3A or NT5C or NT5E or NT5C3B or NT5C1B or NT5M or NT5C1B-RDH14 Closed in the default model.

20. Nicotinamide-Nucleotide Adenylyltransferase, EC 2.7.4.6
   ATP + H+ + nicotinamide D-ribonucleotide => NAD+ + PPi  (cytosol)
   Genes: NMNAT2 or NMNAT3

21. MAR04267, EC 2.7.7.1
   ATP + H+ + nicotinamide D-ribonucleotide => NAD+ + PPi  (mitochondria)
   Genes: NMNAT2 or NMNAT3 or NMNAT1 Closed in the default model.

22. MAR04269, EC 2.7.1.23
   ATP + NAD+ => ADP + H+ + NADP+  (cytosol)
   Genes: NADK or NADK2
   Evidence: PMID 11594753

23. MAR04270, EC 3.1.3.2
   H2O + NADP+ => NAD+ + Pi  (cytosol)
   Genes: ACP3 or ACP5 or ACP4 or ACP1 or PXYLP1 or ACP6 or ACP7 Closed in the default model.

24. MAR04276, EC 2.7.7.1
   ATP + H+ + nicotinate ribonucleotide => deamido-NAD + PPi  (nucleus)
   Genes: NMNAT1 Closed in the default model.

25. MAR04278, EC 6.3.5.1
   ATP + deamido-NAD + NH3 => AMP + NAD+ + PPi  (nucleus)
   Genes: NADSYN1

26. MAR07142, EC 3.2.2.5
   H2O + NAD+ => ADP-ribose + H+ + nicotinamide  (extracellular)
   Genes: CD38 or BST1 Closed in the default model.

27. MAR07143, EC 3.2.2.5
   H2O + NAD+ => ADP-ribose + H+ + nicotinamide  (cytosol)
   Genes: CD38 or BST1

28. MAR07623, EC 2.4.2.31
   [protein]-L-arginine + NAD+ => [protein]-omega-N-(ADP-D-ribosyl)-L-arginine + H+ + nicotinamide  (cytosol)
   Genes: SIRT6 or ART4 or ART1 or ART3 or ART5 Closed in the default model.

29. MAR07625, EC 2.4.2.31
   [protein]-L-arginine + H2O + NAD+ => [protein] + H+ + N(omega)-(ADP-D-ribosyl)-L-arginine + nicotinamide  (cytosol)
   Genes: SIRT6 or ART4 or ART1 or ART3 or ART5 Closed in the default model.

30. MAR07627, EC 3.2.2.5
   H2O + NADP+ => ADP-ribose-2-phosphate + H+ + nicotinamide  (cytosol)
   Genes: CD38 or BST1 Closed in the default model.

31. MAR08788, EC 3.2.2.5
   H2O + NADP+ => ADP-ribose-2-phosphate + H+ + nicotinamide  (extracellular)
   Genes: CD38 or BST1

32. MAR08790, EC 2.7.7.1
   ATP + H+ + nicotinamide D-ribonucleotide => NAD+ + PPi  (nucleus)
   Genes: NMNAT1 Closed in the default model.